One subsystem of Lactobacillus mucosae DPC 6426 (Tjmoutinho/Lactobacillus), a genome-scale metabolic model of Limosilactobacillus mucosae: 7 reactions and 4 genes.
The model file names no subsystems; reactions are grouped by the subsystem or pathway that their identifiers have in BiGG, VMH, KEGG or MetaCyc, so a group may be only a fragment of its pathway.

reaction | equation | compartment | EC | gene rule | PMID
N6-Acetyl-LL-2,6-diaminoheptanedioate amidohydrolase | H2O + N-acetyl-LL-2,6-diaminopimelate ⇌ Acetate + LL-2,6-Diaminopimelate | cytosol | 3.5.1.47 | 97478_._11_._peg_._1823 | -
LL-2,6-Diaminoheptanedioate 2-epimerase | LL-2,6-Diaminopimelate ⇌ meso-2,6-Diaminopimelate | cytosol | 5.1.1.7 | 97478_._11_._peg_._1827 | -
meso-2,6-diaminoheptanedioate carboxy-lyase (L-lysine-forming) | H+ + meso-2,6-Diaminopimelate ⇌ CO2 + L-Lysine | cytosol | 4.1.1.20 | 97478_._11_._peg_._1825 | -
UDP-N-acetylmuramoyl-L-alanyl-D-glutamate:(L)-meso-2,6-diaminoheptanedioate gamma-ligase (ADP-forming) | ATP + meso-2,6-Diaminopimelate + UDP-N-acetylmuramoyl-L-alanyl-D-glutamate → ADP + Phosphate + H+ + UDP-N-acetylmuramoyl-L-alanyl-D-gamma-glutamyl-meso-2-6-diaminopimelate | cytosol | 6.3.2.13 | - | -
UDP-N-acetylmuramoyl-L-alanyl-D-glutamyl-meso-2,6-diaminoheptanedioate:D-alanyl-D-alanine ligase(ADP-forming) | ATP + Ala-Ala + UDP-N-acetylmuramoyl-L-alanyl-D-gamma-glutamyl-meso-2-6-diaminopimelate → ADP + Phosphate + H+ + UDP-N-acetylmuramoyl-L-alanyl-D-glutamyl-6-carboxy-L-lysyl-D-alanyl- D-alanine | cytosol | 6.3.2.10, 6.3.2.15 | - | -
rxn03012 | L-2-Amino-6-oxopimelate → H2O + H+ + tetrahydrodipicolinate | cytosol | 3.5.99.- | - | -
Acetyl-CoA:L-2,3,4,5-tetrahydrodipicolinate N2-acetyltransferase | H2O + Acetyl-CoA + tetrahydrodipicolinate ⇌ CoA + L-2-Acetamido-6-oxopimelate | cytosol | 2.3.1.89 | 97478_._11_._peg_._1824 | -

Genes: 97478_._11_._peg_._1824, 97478_._11_._peg_._1827, 97478_._11_._peg_._1823, 97478_._11_._peg_._1825

Subsystem: Lysine biosynthesis